# Cardiolipin Biosynthesis CL(8:0/13:0/22:0/22:0) (SMP0305598)

Organism: Mus musculus
Category: Metabolite Pathway / Metabolic
Propagated by homology from SMP0227711

## Description
Cardiolipin (CL) is an important component of the inner mitochondrial membrane where it constitutes about 20% of the total lipid composition. It is essential for the optimal function of numerous enzymes that are involved in mitochondrial energy metabolism (Wikipedia). Cardiolipin biosynthesis occurs mainly in the mitochondria, but there also exists an alternative synthesis route for CDP-diacylglycerol that takes place in the endoplasmic reticulum. This second route may supplement this pathway. All membrane-localized enzymes are coloured dark green in the image. First, dihydroxyacetone phosphate (or glycerone phosphate) from glycolysis is used by the cytosolic enzyme glycerol-3-phosphate dehydrogenase [NAD(+)] to synthesize sn-glycerol 3-phosphate. Second, the mitochondrial outer membrane enzyme glycerol-3-phosphate acyltransferase esterifies an acyl-group to the sn-1 position of sn-glycerol 3-phosphate to form 1-acyl-sn-glycerol 3-phosphate (lysophosphatidic acid or LPA). Third, the enzyme 1-acyl-sn-glycerol-3-phosphate acyltransferase converts LPA into phosphatidic acid (PA or 1,2-diacyl-sn-glycerol 3-phosphate) by esterifying an acyl-group to the sn-2 position of the glycerol backbone. PA is then transferred to the inner mitochondrial membrane to continue cardiolipin synthesis. Fourth, magnesium-dependent phosphatidate cytidylyltransferase catalyzes the conversion of PA into CDP-diacylglycerol. Fifth, CDP-diacylglycerol--glycerol-3-phosphate 3-phosphatidyltransferase synthesizes phosphatidylglycerophosphate (PGP). Sixth, phosphatidylglycerophosphatase and protein-tyrosine phosphatase dephosphorylates PGP to form phosphatidylglycerol (PG). Last, cardiolipin synthase catalyzes the synthesis of cardiolipin by transferring a phosphatidyl group from a second CDP-diacylglycerol to PG. It requires a divalent metal cation cofactor.

## Proteins
Glycerol-3-phosphate dehydrogenase [NAD(+)], cytoplasmic (Gpd1, P13707); Glycerol-3-phosphate dehydrogenase [NAD(+)], cytoplasmic (Gpd1, Q5DTS5)

## Metabolites
Dihydroxyacetone phosphate

## References
PMID 3027100, PMID 3755721, PMID 3015943